A KEGG organism pathway
Organism: Listeria monocytogenes WSLC1042 (serotype 4b) (Prokaryotes > Bacteria > Bacilli > Listeria)
Projected from a reference pathway through KEGG orthologs, so not all of it need apply to this organism.

Interactions and regulation (reference wiring, genes placed by orthology)
  AX24_12790 [agrC] activates AX24_12795 [agrA] by phosphorylation.
  AX24_12795 [agrA] induces expression of AX24_12795 [agrA], AX24_12790 [agrC] and AX24_12780 [agrB].
  AX24_03895 [luxS] is linked to R-THMF (relation type not given).
  AX24_12780 [agrB] is linked to AX24_12790 [agrC] via GBAP.
  AX24_12795 [agrA] induces expression of AX24_07120 [sspA].

Genes
  AX24_03895: S-ribosylhomocysteinase [K07173; EC 4.4.1.21]
  AX24_03930: RNA-binding protein Hfq [K03666]
  AX24_05710: anthranilate synthase subunit I [K01657; EC 4.1.3.27]
  AX24_05705: anthranilate synthase subunit II [K01658; EC 4.1.3.27]
  AX24_11450: XRE family transcriptional regulator [K07667]
  AX24_09615: glutamate decarboxylase [K01580; EC 4.1.1.15]
  AX24_10075: glutamate decarboxylase [K01580; EC 4.1.1.15]
  AX24_09610: glutamate:gamma-aminobutyrate antiporter [K20265]
  AX24_12725: amino acid:proton antiporter [K20265]
  AX24_03430: membrane protein [K09936]
  AX24_03435: membrane protein [K09936]
  AX24_12780: regulator [K07813]
  AX24_12790: ATPase [K07706; EC 2.7.13.3]
  AX24_12795: histidine kinase [K07707]
  AX24_13620: Ivanolysin [K11031]
  AX24_08890: peptide ABC transporter substrate-binding protein [K15580]
  AX24_08885: peptide ABC transporter permease [K15581]
  AX24_08880: peptide ABC transporter permease [K15582]
  AX24_08875: peptide ABC transporter ATP-binding protein [K15583]
  AX24_08870: peptide ABC transporter ATP-binding protein [K10823]
  AX24_10810: peptide ABC transporter substrate-binding protein [K02035]
  AX24_13375: peptide ABC transporter substrate-binding protein [K02035]
  AX24_13295: peptide ABC transporter substrate-binding protein [K02035]
  AX24_13300: peptide ABC transporter permease [K02033]
  AX24_14100: transporter [K02034]
  AX24_13305: peptide ABC transporter permease [K02034]
  AX24_15620: tagatose-bisphosphate aldolase [K01635; EC 4.1.2.40]
  AX24_12470: OxaA-like protein precursor [K03217]
  AX24_04370: OxaA-like protein precursor [K03217]
  AX24_07120: serine protease [K01318; EC 3.4.21.19]
  AX24_09455: competence protein [K02250]
  AX24_05140: preprotein translocase subunit SecD [K12257]
  AX24_13935: preprotein translocase subunit SecE [K03073]
  AX24_10175: preprotein translocase subunit SecG [K03075]
  AX24_11075: preprotein translocase subunit SecY [K03076]
  AX24_05150: preprotein translocase subunit YajC [K03210]
  AX24_10485: preprotein translocase subunit SecA [K03070; EC 7.4.2.8]
  AX24_00195: preprotein translocase subunit SecA [K03070; EC 7.4.2.8]
  AX24_06775: cell division protein FtsY [K03110]
  AX24_06765: signal recognition particle [K03106; EC 3.6.5.4]
  AX24_10515: hypothetical protein [K07692]
  AX24_13635: phospholipase C [K01114; EC 3.1.4.3]

Compounds on the reference map, across all species
Oxygen; Orthophosphate; Sulfate; Succinate semialdehyde; 4-Aminobutanoate; L-Noradrenaline; L-Adrenaline; L-Fucose; N-Butyryl-L-homoserine lactone; N-(3-Oxooctanoyl)homoserine lactone; N-Heptanoylhomoserine lactone; N-(3-Hydroxy-7-cis-tetradecenoyl)homoserine lactone; 2-Heptyl-3-hydroxy-quinolone; AI-2; 3',5'-Cyclic diGMP; CAI-1; N-Acyl-L-homoserine lactone; cis-11-Methyl-2-dodecenoic acid; 2-Heptyl-4(1H)-quinolone; N-(4-Coumaroyl)-L-homoserine lactone; (4S)-4-Hydroxy-5-phosphooxypentane-2,3-dione; N-(3-Hydroxybutanoyl)-L-homoserine lactone; N-Hexanoyl-L-homoserine lactone; N-(3-Oxohexanoyl)-L-homoserine lactone; N-Octanoyl-L-homoserine lactone; N-3-Hydroxyoctanoyl-L-homoserine lactone; N-3-Oxo-dodecanoyl-L-homoserine lactone; cis-2-Dodecenoic acid; AIP-1; CSP; CSP; Blp; SHP2; SHP3; cCF10; iCF10; cAD1; iAD1; ComX pheromone; PhrA pentapeptide; PhrC pentapeptide; PhrE pentapeptide; PhrF pentapeptide; PhrG pentapeptide; PhrH pentapeptide; PhrK pentapeptide; NprX peptide; PapR peptide; AIP-2; AIP-3; AIP-4; AgrD peptide; AgrD1 peptide; GBAP; R-THMF

The pathway described above: Quorum sensing - Listeria monocytogenes WSLC1042 (serotype 4b)
KEGG pathway lmox02024
Class: Cellular Processes > Cellular community - prokaryotes

Quorum sensing (QS) is a regulatory system that allows bacteria to share information about cell density and adjust gene expression accordingly. All QS bacteria produce and release chemical signal molecules called autoinducers (AIs) that increase in concentration as a function of cell density. The most commonly studied AIs belong to one of the following three categories: acylated homoserine lactones, also referred to as AI-1, used by Gram-negative bacteria; peptide signals, used by Gram-positive bacteria; and AI-2, used by both Gram-negative and Gram-positive bacteria. QS can be divided into at least 4 steps: production of AIs by the bacterial cell; release of AIs, either actively or passively, into the surrounding environment; recognition of AIs by specific receptors; and leading to changes in gene regulation once they exceed a threshold concentration. The processes controlled by QS include virulence, competence, conjugation, antibiotic production, motility, sporulation, and biofilm formation.

Related pathways
  Flagellar assembly
